Propanoate metabolism in Actinomyces sp. ICM47
Subsystem of 936548.0 (lanl/friendlyNets), a genome-scale metabolic model of Actinomyces sp. ICM47. It holds 3 reactions and 4 genes.
The model file names no subsystems; reactions are grouped by the subsystem or pathway that their identifiers have in BiGG, VMH, KEGG or MetaCyc, so a group may be only a fragment of its pathway.

1. propanoyl-CoA:formate C-propanoyltransferase (rxn04794_c0), EC 2.3.1.-, 2.3.1.54
   CoA + 2-Oxobutyrate <-> Formate + Propionyl-CoA  (cytosol)
   Genes: EJG15370.1 or EJG15374.1

2. propanoyl-CoA:phosphate propanoyltransferase (rxn00670_c0), EC 2.3.1.-, 2.3.1.222, 2.3.1.8
   Phosphate + Propionyl-CoA <-> Propionyl phosphate + CoA  (cytosol)
   Genes: EJG14239.1

3. Propane-1,3-diol:NAD+ 1-oxidoreductase (rxn01710_c0), EC 1.1.1.1, 1.1.1.202
   Propanal + NADH + H+ <-> Optal + NAD  (cytosol)
   Genes: EJG15874.1

Genes: EJG15370.1, EJG15374.1, EJG14239.1, EJG15874.1